Path2Models BMID000000141479: Porphyrin and chlorophyll metabolism
Organism: Helicobacter pylori (strain J99 / ATCC 700824)
13 reactions and 23 genes.
The model assigns no subsystems; reactions are grouped by the KEGG pathway of their KEGG reaction, so a group may be only a fragment of its pathway. Arrows are two-way because the pipeline did not curate directions.

- 2 H(+) + heme b <=> Fe(2+) + Protoporphyrin in the intracellular. protoheme ferro-lyase (protoporphyrin-forming) (EC 4.99.1.1), encoded by jhp0966 or jhp1005 or MetaCyc_GJB9_1030_MONOMER. KEGG R00310.
- 4 H(+) + 4 Fe(2+) + dioxygen <=> 4 Fe(3+) + 2 H2O in the intracellular. Fe(II):oxygen oxidoreductase (EC 1.16.3.1), encoded by jhp0598. KEGG R00078.
- 3 hydrogen peroxide + Protoporphyrin <=> protoporphyrinogen(2-) + 3 dioxygen in the intracellular. protoporphyrinogen-IX:oxygen oxidoreductase (EC 1.3.3.4), encoded by MetaCyc_GJB9_1025_MONOMER. KEGG R03222.
- 2 H(+) + dioxygen + coproporphyrinogen III(4-) <=> 2 CO(2) + 2 H2O + protoporphyrinogen(2-) in the intracellular. Coproporphyrinogen:oxygen oxidoreductase(decarboxylating) (EC 1.3.3.3), encoded by jhp0610 or jhp1147 or MetaCyc_GJB9_621_MONOMER or MetaCyc_GJB9_1183_MONOMER. KEGG R03220.
- 2 CO(2) + 2 5'-deoxyadenosine + protoporphyrinogen(2-) + 2 L-methionine zwitterion <=> 2 S-adenosyl-L-methionine + coproporphyrinogen III(4-) in the intracellular. coproporphyrinogen-III:S-adenosyl-L-methionine oxidoreductase(decarboxylating) (EC 1.3.99.22), encoded by jhp0610 or jhp1147 or MetaCyc_GJB9_621_MONOMER or MetaCyc_GJB9_1183_MONOMER. KEGG R06895.
- 4 H(+) + uroporphyrinogen III(8-) <=> 4 CO(2) + coproporphyrinogen III(4-) in the intracellular. Uroporphyrinogen-III carboxy-lyase (EC 4.1.1.37), encoded by jhp0551 or MetaCyc_GJB9_562_MONOMER. KEGG R03197.
- 4 H(+) + uroporphyrinogen I <=> 4 CO(2) + coproporphyrinogen I in the intracellular. Uroporphyrinogen I carboxy-lyase (EC 4.1.1.37), encoded by jhp0551 or MetaCyc_GJB9_562_MONOMER. KEGG R04972.
- H2O + uroporphyrinogen III(8-) <=> preuroporphyrinogen(8-) in the intracellular. Hydroxymethylbilane hydro-lyase(cyclizing) (EC 4.2.1.75), encoded by jhp1145. KEGG R03165.
- H2O + 4 porphobilinogen(1-) <=> 4 NH4(+) + preuroporphyrinogen(8-) in the intracellular. porphobilinogen:(4-[2-carboxyethyl]-3-[carboxymethyl]pyrrol-2-yl)methyltransferase (hydrolysing) (EC 2.5.1.61, 4.2.1.24, 4.3.1.8), encoded by jhp0222. KEGG R00084.
- H(+) + 2 H2O + porphobilinogen(1-) <=> 2 5-aminolevulinate in the intracellular. 5-aminolevulinate hydro-lyase (adding 5-aminolevulinate and cyclizing; porphobilinogen-forming) (EC 4.2.1.24), encoded by jhp0150 or MetaCyc_GJB9_157_MONOMER. KEGG R00036.
- 5-aminolevulinate <=> (S)-4-amino-5-oxopentanoic acid zwitterion in the intracellular. (S)-4-Amino-5-oxopentanoate 4,5-aminomutase (EC 5.4.3.8), encoded by jhp0291 or MetaCyc_GJB9_300_MONOMER. KEGG R02272.
- H(+) + NADPH + L-glutamyl-tRNA(Glu) <=> (S)-4-amino-5-oxopentanoic acid zwitterion + NADP(+) + tRNA(Glu) in the intracellular. L-glutamate-semialdehyde: NADP+ oxidoreductase(L-glutamyl-tRNA(Glu)-forming) (EC 1.2.1.70), encoded by jhp0224 or MetaCyc_GJB9_232_MONOMER. KEGG R04109.
- ATP + L-glutamate + tRNA(Glu) <=> diphosphate(3-) + AMP + L-glutamyl-tRNA(Glu) in the intracellular. L-glutamate:tRNA(Glu) ligase (AMP-forming) (EC 6.1.1.17, 6.1.1.24), encoded by jhp0428 or jhp0588 or MetaCyc_GJB9_440_MONOMER or MetaCyc_GJB9_599_MONOMER. KEGG R05578.

Genes: jhp0610, jhp1147, MetaCyc_GJB9_621_MONOMER, MetaCyc_GJB9_1183_MONOMER, jhp0966, jhp1005, MetaCyc_GJB9_1030_MONOMER, jhp0598, jhp0551, MetaCyc_GJB9_562_MONOMER, jhp1145, jhp0222, jhp0150, MetaCyc_GJB9_157_MONOMER, jhp0291, MetaCyc_GJB9_300_MONOMER, jhp0224, MetaCyc_GJB9_232_MONOMER, jhp0428, jhp0588, MetaCyc_GJB9_440_MONOMER, MetaCyc_GJB9_599_MONOMER, MetaCyc_GJB9_1025_MONOMER